Nucleotide salvage pathway in Streptococcus pneumoniae SPN1041
Subsystem of AGORA2 Streptococcus pneumoniae SPN1041, a genome-scale metabolic model of Streptococcus pneumoniae SPN1041, version 2.01. It holds 4 reactions and 4 genes.

1. Adenine Phosphoribosyltransferase (ADPT), EC 2.4.2.7, 2.4.2.8
   Adenine + 5-Phospho-alpha-D-ribose 1-diphosphate → AMP + Diphosphate  (cytosol)
   Genes: SPN1041_RS06470
   Rhea 16612; KEGG R00190; MetaNetX MNXR95482

2. Guanine Phosphoribosyltransferase (GUAPRT), EC 2.4.2.22, 2.4.2.7, 2.4.2.8
   Guanine + 5-Phospho-alpha-D-ribose 1-diphosphate → GMP + Diphosphate  (cytosol)
   Genes: SPN1041_RS06065
   Rhea 25427; KEGG R01229; MetaNetX MNXR100409

3. Hypoxanthine Phosphoribosyltransferase (Hypoxanthine) (HXPRT), EC 2.4.2.8
   Hypoxanthine + 5-Phospho-alpha-D-ribose 1-diphosphate → IMP + Diphosphate  (cytosol)
   Genes: SPN1041_RS06065
   Rhea 17976; KEGG R01132; MetaNetX MNXR100752

4. uracil phosphoribosyltransferase (UPPRT), EC 2.4.2.9
   5-Phospho-alpha-D-ribose 1-diphosphate + uracil → Diphosphate + UMP  (cytosol)
   Genes: (SPN1041_RS01520 or SPN1041_RS03550) and SPN1041_RS03550
   KEGG R00966; MetaNetX MNXR105142